Butanoate metabolism in Lacticaseibacillus paracasei subsp. tolerans Lpl14
Subsystem of Lactobacillus paracasei subsp. tolerans Lpl14 (Tjmoutinho/Lactobacillus), a genome-scale metabolic model of Lacticaseibacillus paracasei subsp. tolerans Lpl14. It holds 5 reactions and 4 genes.
The model file names no subsystems; reactions are grouped by the subsystem or pathway that their identifiers have in BiGG, VMH, KEGG or MetaCyc, so a group may be only a fragment of its pathway.

reaction | equation | compartment | EC | gene rule | PMID
rxn02112_c: (R,R)-Butane-2,3-diol:NAD+ oxidoreductase | NAD + BDOH <=> NADH + H+ + ACTN | cytosol | 1.1.1.4 | 1256229_._3_._peg_._614 | -
rxn02115_c: (R)-Acetoin racemase | ACTN <=> (S)-Acetoin | cytosol | 5.1.2.4 | 1256229_._3_._peg_._2259 | -
rxn01685_c: Acetoin:NAD+ oxidoreductase | NAD + ACTN <=> NADH + H+ + DTYL | cytosol | 1.1.1.-, 1.1.1.304, 1.1.1.5 | 1256229_._3_._peg_._614 | -
rxn02527_c: rxn02527 | NADH + H+ + Butanal <=> NAD + n-Butanol | cytosol | 1.1.1.- | 1256229_._3_._peg_._852 | -
rxn00988_c: Acetoacetate:CoA ligase (AMP-forming) | ATP + CoA + Acetoacetate => PPi + AMP + H+ + Acetoacetyl-CoA | cytosol | 6.2.1.16 | 1256229_._3_._peg_._1322 | -